AGORA2 Staphylococcus epidermidis NIH05001: Pentose phosphate pathway
Organism: Staphylococcus epidermidis NIH05001
23 reactions and 30 genes.

1. Deoxyribokinase, EC 2.7.1.15
   ATP + 2-deoxy-D-ribose -> 2-deoxy-D-ribose 5-phosphate(2-) + ADP + proton  (cytosol)
   Genes: HMPREF9973_RS05045 or WP_001832325.1
   Rhea 30874; KEGG R02750; MetaNetX MNXR97781

2. 2-Deoxy-D-ribose-5-phosphate acetaldehyde-lyase, EC 4.1.2.4
   2-deoxy-D-ribose 5-phosphate(2-) <-> Acetaldehyde + Glyceraldehyde 3-phosphate  (cytosol)
   Genes: HMPREF9973_RS08270 or hxlA [WP_001832167.1]
   MetaNetX MNXR50871

3. Transaldolase, EC 2.2.1.2
   Glyceraldehyde 3-phosphate + Sedoheptulose 7-phosphate <-> D-Erythrose 4-phosphate + D-Fructose 6-phosphate  (cytosol)
   Genes: 979221.3.1384_41.peg
   KEGG R01827; MetaNetX MNXR104715

4. Sedoheptulose 1,7-bisphosphate D-glyceraldehyde-3-phosphate-lyase, EC 4.1.2.13
   Sedoheptulose 1,7-bisphosphate <-> Dihydroxyacetone phosphate + D-Erythrose 4-phosphate  (cytosol)
   Genes: HMPREF9973_RS08335 or HMPREF9973_RS04735
   MetaNetX MNXR2186

5. Transketolase, EC 2.2.1.1
   D-Erythrose 4-phosphate + D-xylulose 5-phosphate(2-) <-> D-Fructose 6-phosphate + Glyceraldehyde 3-phosphate  (cytosol)
   Genes: 979221.3.726_42.peg
   KEGG R01830; MetaNetX MNXR104869

6. Transketolase, EC 2.2.1.1
   alpha-D-Ribose 5-phosphate + D-xylulose 5-phosphate(2-) <-> Glyceraldehyde 3-phosphate + Sedoheptulose 7-phosphate  (cytosol)
   Genes: 979221.3.726_42.peg
   MetaNetX MNXR104868

7. ATPSedoheptulose 7-phosphate 1-phosphotransferase, EC 2.7.1.11
   ATP + Sedoheptulose 7-phosphate -> ADP + proton + Sedoheptulose 1,7-bisphosphate  (cytosol)
   Genes: HMPREF9973_RS07850 or (HMPREF9973_RS01825 or EQW00_RS11005 [WP_001832278.1] or HMPREF9973_RS01830)
   MetaNetX MNXR4174

8. 2-Deoxy-D-Ribose 1-Phosphate 1, 5-Phosphomutase Ec:5.4.2.7
   2-Deoxy-D-ribose 1-phosphate <-> 2-deoxy-D-ribose 5-phosphate(2-)  (cytosol)
   Genes: WP_002497521.1 or HMPREF9973_RS08280
   MetaNetX MNXR4396

9. beta-D-Glucose-6-phosphateNADP+ 1-oxoreductase, EC 1.1.1.49
   beta-D-glucose 6-phosphate + Nicotinamide adenine dinucleotide phosphate <-> 6-phospho-D-glucono-1,5-lactone + proton + Nicotinamide adenine dinucleotide phosphate - reduced  (cytosol)
   Genes: 979221.3.1759_46.peg or 979221.3.1760_46.peg
   MetaNetX MNXR2456

10. 6-Phosphogluconolactonase, EC 3.1.1.31
   6-phospho-D-glucono-1,5-lactone + Water -> 6-Phospho-D-gluconate + proton  (cytosol)
   Genes: 979221.3.105_32.peg
   Rhea 12559; KEGG R02035; MetaNetX MNXR102539

11. Phosphogluconate Dehydrogenase, EC 1.1.1.351, 1.1.1.44
   6-Phospho-D-gluconate + Nicotinamide adenine dinucleotide phosphate -> Carbon dioxide + Nicotinamide adenine dinucleotide phosphate - reduced + D-ribulose 5-phosphate(2-)  (cytosol)
   Genes: 979221.3.144_18.peg
   Rhea 10119; KEGG R01528; MetaNetX MNXR100389

12. Ribulose 5-Phosphate 3-Epimerase, EC 5.1.3.1
   D-ribulose 5-phosphate(2-) <-> D-xylulose 5-phosphate(2-)  (cytosol)
   Genes: HMPREF9973_RS11260 or rpe [WP_001830173.1]
   KEGG R01529; MetaNetX MNXR104083

13. glucose 6-phosphate dehydrogenase
   D-Glucose 6-phosphate + Nicotinamide adenine dinucleotide phosphate -> 6-phospho-D-glucono-1,5-lactone + proton + Nicotinamide adenine dinucleotide phosphate - reduced  (cytosol)
   Genes: 979221.3.1759_46.peg or 979221.3.1760_46.peg

14. gluconokinase, EC 2.7.1.12
   ATP + D-gluconate -> 6-Phospho-D-gluconate + ADP + proton  (cytosol)
   Genes: HMPREF9973_RS05315 or HMPREF9973_RS05315
   Rhea 19436; KEGG R01737; MetaNetX MNXR100390

15. beta-D-Glucose:NAD+ 1-oxoreductase, EC 1.1.1.47
   beta D-glucose + Nicotinamide adenine dinucleotide <-> Gluconolactone + proton + Nicotinamide adenine dinucleotide - reduced  (cytosol)
   Genes: 979221.3.1171_16.peg
   MetaNetX MNXR14840

16. beta-D-Glucose:NADP+ 1-oxoreductase, EC 1.1.1.47
   beta D-glucose + Nicotinamide adenine dinucleotide phosphate <-> Gluconolactone + proton + Nicotinamide adenine dinucleotide phosphate - reduced  (cytosol)
   Genes: 979221.3.1171_16.peg
   MetaNetX MNXR6068

17. Phosphopentomutase, EC 5.4.2.-, 5.4.2.2, 5.4.2.7
   alpha-D-Ribose 1-phosphate <-> alpha-D-Ribose 5-phosphate  (cytosol)
   Genes: WP_002497521.1 or HMPREF9973_RS08280
   MetaNetX MNXR103115

18. Phosphoribosylpyrophosphate Synthetase, EC 2.7.6.1
   ATP + alpha-D-Ribose 5-phosphate <-> AMP + proton + 5-Phospho-alpha-D-ribose 1-diphosphate  (cytosol)
   Genes: EQW00_RS11410 [WP_001832233.1] or HMPREF9973_RS01485
   MetaNetX MNXR103215

19. Ribokinase, EC 2.7.1.15
   ATP + D-ribose -> ADP + proton + alpha-D-Ribose 5-phosphate  (cytosol)
   Genes: WP_001832325.1 or HMPREF9973_RS05045
   MetaNetX MNXR103431

20. D-Ribulokinase, EC 2.7.1.47
   ATP + D-ribulose -> ADP + proton + D-ribulose 5-phosphate(2-)  (cytosol)
   Genes: (HMPREF9973_RS05835 or WP_002504245.1) or (thiM [WP_002469583.1] or HMPREF9973_RS08490)

21. L-ribulokinase (L-ribulose), EC 2.7.1.16
   ATP + L-Ribulose -> ADP + proton + L-Ribulose 5-phosphate  (cytosol)
   Genes: WP_002504245.1 or HMPREF9973_RS05835
   MetaNetX MNXR5448

22. Xylitol Dehydrogenase (D-Xyulose-Forming), EC 1.1.1.9
   Nicotinamide adenine dinucleotide + xylitol <-> proton + Nicotinamide adenine dinucleotide - reduced + D-xylulose  (cytosol)
   Genes: HMPREF9973_RS01800
   MetaNetX MNXR84426

23. Xylulokinase, EC 2.7.1.17
   ATP + D-xylulose -> ADP + proton + D-xylulose 5-phosphate(2-)  (cytosol)
   Genes: HMPREF9973_RS05050
   KEGG R01639; MetaNetX MNXR105255